Results_151012_ethanol_0.25_iMM904_NADcorrected_1127_FTHFLm_YPEtoh (tlawrence3/Tasmanian-Devil): Transport, Peroxisomal
Organism: Saccharomyces cerevisiae S288C
15 reactions.
The model file names no subsystems; reactions are grouped by the subsystem or pathway that their identifiers have in BiGG, VMH, KEGG or MetaCyc, so a group may be only a fragment of its pathway.

- O_Acetylcarnitine [peroxisome] -> O_Acetylcarnitine [cytosol]. Acetylcarnitine transport out of peroxisome, no gene assigned.
- 2_Oxoglutarate [cytosol] <-> 2_Oxoglutarate [peroxisome]. AKG transporter  peroxisome, no gene assigned.
- L_Aspartate [cytosol] + L_Glutamate [peroxisome] <-> L_Aspartate [peroxisome] + L_Glutamate [cytosol]. Aspartate glutamate peroxisomal shuttle, no gene assigned.
- O_Acetylcarnitine [peroxisome] + L_Carnitine [cytosol] -> O_Acetylcarnitine [cytosol] + L_Carnitine [peroxisome]. Carnitine acetylcarnitine carrier  peroxisomal, no gene assigned.
- L_Carnitine [cytosol] -> L_Carnitine [peroxisome]. Carnitine transport into peroxsiome, no gene assigned.
- L_Cystathionine [cytosol] <-> L_Cystathionine [peroxisome]. Cystathione peroxisomal transport, no gene assigned.
- Glyoxylate [cytosol] <-> Glyoxylate [peroxisome]. Glyoxylate transport  peroxisomal, no gene assigned.
- H2O [cytosol] <-> H2O [peroxisome]. H2O transport  peroxisomal, no gene assigned.
- H [cytosol] + L_Homocysteine [cytosol] <-> H [peroxisome] + L_Homocysteine [peroxisome]. Homocysteine peroxisomal transport via proton symport, no gene assigned.
- Ammonium [cytosol] <-> Ammonium [peroxisome]. Ammonia peroxisomal transport, no gene assigned.
- H [cytosol] + Phosphate [cytosol] <-> H [peroxisome] + Phosphate [peroxisome]. Phosphate peroxisomal transport via proton symport, no gene assigned.
- Oxidized_thioredoxin [cytosol] <-> Oxidized_thioredoxin [peroxisome]. Oxidized thioredoxin peroxisomal transport via diffusion, no gene assigned.
- Reduced_thioredoxin [cytosol] <-> Reduced_thioredoxin [peroxisome]. Reduced thioredoxin peroxisomal transport via diffusion, no gene assigned.
- Citrate [peroxisome] + L_Malate [cytosol] <-> Citrate [cytosol] + L_Malate [peroxisome]. Citratemalate antiport into peroxisome, no gene assigned.
- L_Malate [peroxisome] + Oxaloacetate [cytosol] <-> L_Malate [cytosol] + Oxaloacetate [peroxisome]. Malateoxaloacetate shuttle, no gene assigned.